glycolysis III (from glucose) in Enterococcus faecalis V583
Subsystem of Generated by homology with MetaCyc database (JunGeng/Microbiota-D3), a genome-scale metabolic model of Enterococcus faecalis V583. It holds 10 reactions and 11 genes.

1. 2,3-bisphosphoglycerate-dependent phosphoglycerate mutase, EC 5.4.2.11
   2-phospho-D-glycerate ⇌ 3-phospho-D-glycerate  (system)
   Genes: NP_813994.1

2. phosphoglycerate kinase;3-phosphoglycerate kinase, EC 2.7.2.3
   ATP + 3-phospho-D-glycerate ⇌ ADP + 3-phospho-D-glyceroyl-phosphate  (system)
   Genes: NP_815639.1
   Rhea 14804; KEGG R01512

3. glyceraldehyde-3-phosphate dehydrogenase;NAD-dependent glyceraldehyde-3-phosphate dehydrogenase;NAD+-dependent glyceraldehyde-3-phosphate dehydrogenase;glyceraldehyde 3-phosphate dehydrogenase, EC 1.2.1.12
   D-glyceraldehyde 3-phosphate + NAD+ + phosphate ⇌ 3-phospho-D-glyceroyl-phosphate + NADH + H+  (system)
   Genes: NP_815245.1 or NP_815640.1
   Rhea 10303; KEGG R01061

4. glucokinase;alpha-D-glucopyranose 6-kinase;ATP:D-glucose 6-phosphotransferase;hexokinase, EC 2.7.1.1, 2.7.1.2
   ATP + D-Glucose → ADP + D-glucose-6-phosphate + H+  (system)
   Genes: NP_816414.1
   Rhea 17825; KEGG R01786, R00299

5. phosphohexose isomerase;phosphoglucose isomerase;glucose-6-phosphate isomerase;Glucose-6-phosphate isomerase;glucose 6-phosphate isomerase, EC 5.3.1.9
   D-glucose-6-phosphate ⇌ beta-D-fructofuranose 6-phosphate  (system)
   Genes: NP_815137.1
   Rhea 11819; KEGG R00771

6. 6-phosphofructokinase;6-phosphofructose kinase, EC 2.7.1.11
   ATP + beta-D-fructofuranose 6-phosphate → ADP + beta-D-fructose 1,6-bisphosphate + H+  (system)
   Genes: NP_814778.1
   Rhea 16110; KEGG R00756

7. fructose-bisphosphate aldolase;fructose-1,6-bisphosphate aldolase;D-fructose-1,6-bisphosphate D-glyceraldehyde-3-phosphate-lyase (glycerone-phosphate-forming);fructose bisphosphate aldolase;D-fructose 1,6-bisphosphate aldolase, EC 4.1.2.13
   beta-D-fructose 1,6-bisphosphate ⇌ glycerone phosphate + D-glyceraldehyde 3-phosphate  (system)
   Genes: NP_814897.1
   Rhea 14732; KEGG R01068

8. triose phosphate isomerase;D-glyceraldehyde-3-phosphate aldose-ketose-isomerase;triosephosphate isomerase;triose-phosphate isomerase, EC 5.3.1.1
   D-glyceraldehyde 3-phosphate ⇌ glycerone phosphate  (system)
   Genes: NP_815638.1
   Rhea 18588; KEGG R01015

9. enolase;phosphoglycerate enolase;phosphopyruvate hydratase, EC 4.2.1.11
   2-phospho-D-glycerate ⇌ phosphoenolpyruvate + H2O  (system)
   Genes: NP_815637.1
   Rhea 10167; KEGG R00658

10. pyruvate kinase, EC 2.7.1.40
   ADP + phosphoenolpyruvate + H+ → ATP + pyruvate  (system)
   Genes: NP_814779.1
   Rhea 18157; KEGG R00200